CoA synthesis in Escherichia coli DEC6E
Subsystem of AGORA2 Escherichia coli DEC6E, a genome-scale metabolic model of Escherichia coli DEC6E, version 2.01. It holds 13 reactions and 11 genes.

- ATP + pantetheine ⇌ ADP + H+ + Pantetheine 4-phosphate in the cytosol. ATP:Pantothenate 4-Phosphotransferase (EC 2.7.1.33), encoded by 868164.3.4540_7.peg.
- ATP + H+ + Pantetheine 4-phosphate → Dephospho-CoA + Diphosphate in the cytosol. Phosphopantetheine Adenylyltransferase (Ec 2.7.7.3), encoded by 868164.3.4127_15.peg.
- ATP + Dephospho-CoA → ADP + CoA + H+ in the cytosol. Dephospho Coenzyme A Kinase (EC 2.7.1.24), encoded by 868164.3.54_12.peg.
- 2-Dehydropantoate ⇌ 3-methyl-2-oxobutanoate + formaldehyde in the cytosol. 2 dehydropantoate formaldehyde lyase 3 methyl 2 oxobutanoate forming, encoded by BB92_RS02375.
- 3-methyl-2-oxobutanoate + H2O + 5,10-Methylenetetrahydrofolate → 2-Dehydropantoate + 5,6,7,8-Tetrahydrofolate in the cytosol. 3-methyl-2-oxobutanoate hydroxymethyltransferase (EC 2.1.2.11), encoded by 868164.3.86.peg.
- 2-Dehydropantoate + H+ + NADPH → NADP+ + (R)-Pantoate in the cytosol. 2-dehydropantoate 2-reductase (EC 1.1.1.169), encoded by 868164.3.387.peg.
- beta-alanine + ATP + (R)-Pantoate → AMP + H+ + (R)-Pantothenate + Diphosphate in the cytosol. pantothenate synthase (EC 6.3.2.1), encoded by 868164.3.85.peg.
- ATP + (R)-Pantothenate → D-4-Phosphopantothenate + ADP + H+ in the cytosol. Pantothenate Kinase (EC 2.7.1.33), encoded by 868164.3.4540_7.peg.
- D-4-Phosphopantothenate + ATP + L-cysteine → N-((R)-4-Phosphopantothenoyl)-L-cysteine + AMP + H+ + Diphosphate in the cytosol. Phosphopantothenate-Cysteine Ligase (EC 6.3.2.-, 6.3.2.5), encoded by BB92_RS04510.
- N-((R)-4-Phosphopantothenoyl)-L-cysteine + H+ → CO2 + Pantetheine 4-phosphate in the cytosol. Phosphopantothenoylcysteine Decarboxylase (EC 4.1.1.36), encoded by 868164.3.4132.peg.
- D-4-Phosphopantothenate + CTP + L-cysteine → N-((R)-4-Phosphopantothenoyl)-L-cysteine + CMP + H+ + Diphosphate in the cytosol. (R)-4-Phosphopantothenate:L-Cysteine Ligase Ec:6.3.2.5, encoded by 868164.3.4132.peg.
- apoprotein + CoA → acyl carrier protein + H+ + adenosine 3,5-bismonophosphate(4-) in the cytosol. acyl-carrier protein synthase (EC 2.7.8.7), encoded by BB92_RS09595.
- acyl carrier protein + H2O → apoprotein + H+ + Pantetheine 4-phosphate in the cytosol. [acyl-carrier-protein] phosphodiesterase (EC 3.1.4.14), encoded by BB92_RS21090.